One subsystem of Path2Models BMID000000141643, a genome-scale metabolic model of Mycobacterium bovis (strain BCG / Tokyo 172 / ATCC 35737 / TMC 1019): 13 reactions and 41 genes.
The model assigns no subsystems; reactions are grouped by the KEGG pathway of their KEGG reaction, so a group may be only a fragment of its pathway. Arrows are two-way because the pipeline did not curate directions.

1. N-Methylhistamine:oxygen oxidoreductase (deaminating) (copper-containing), EC 1.4.3.4
   H2O + N(tele)-methylhistaminium + dioxygen <-> NH4(+) + hydrogen peroxide + 1-methylimidazole-4-acetaldehyde  (intracellular)
   Genes: JTY_3189

2. 1-(5-phospho-D-ribosyl)-ATP:diphosphate phospho-alpha-D-ribosyl-transferase, EC 2.4.2.17
   ATP + 5-phosphoribosyl diphosphate <-> diphosphate(3-) + 1-(5-phospho-D-ribosyl)-ATP  (intracellular)
   Genes: JTY_2132 or MetaCyc_GHDN_2154_MONOMER

3. Phosphoribosyl-ATP pyrophosphohydrolase, EC 3.6.1.31
   H(+) + diphosphate(3-) + 1-(5-phosphoribosyl)-5'-AMP <-> 1-(5-phospho-D-ribosyl)-ATP + H2O  (intracellular)
   Genes: JTY_2133 or MetaCyc_GHDN_2155_MONOMER

4. 5-Amino-2-oxopentanoate:2-oxoglutarate aminotransferase, EC 2.6.1.9
   3-(imidazol-4-yl)-2-oxopropyl phosphate(2-) + L-glutamate <-> L-histidinol phosphate(1-) + 2-oxoglutarate  (intracellular)
   Genes: JTY_1613 or JTY_2243 or JTY_3835 or MetaCyc_GHDN_1634_MONOMER or MetaCyc_GHDN_3878_MONOMER

5. L-Histidinol-phosphate phosphohydrolase, EC 3.1.3.15
   L-histidinol(1+) + phosphate <-> L-histidinol phosphate(1-) + H2O  (intracellular)
   Genes: JTY_3155 or MetaCyc_GHDN_1635_MONOMER

6. D-erythro-1-(Imidazol-4-yl)glycerol 3-phosphate hydro-lyase, EC 4.2.1.19
   3-(imidazol-4-yl)-2-oxopropyl phosphate(2-) + H2O <-> D-erythro-1-(imidazol-4-yl)glycerol 3-phosphate(2-)  (intracellular)
   Genes: JTY_1614 or MetaCyc_GHDN_1635_MONOMER

7. R04558, EC 2.4.2.-, 4.1.3.-
   H(+) + D-erythro-1-(imidazol-4-yl)glycerol 3-phosphate(2-) + 5-amino-1-(5-phospho-D-ribosyl)imidazole-4-carboxamide(2-) + L-glutamate <-> 5-[(5-phospho-1-deoxy-D-ribulos-1-ylimino)methylamino]-1-(5-phospho-D-ribosyl)imidazole-4-carboxamide + L-glutamine zwitterion  (intracellular)
   Genes: JTY_1618 or JTY_1615 or MetaCyc_GHDN_1636_MONOMER or MetaCyc_GHDN_1639_MONOMER

8. N-(5'-Phospho-D-ribosylformimino)-5-amino-1- (5''-phospho-D-ribosyl)-4-imidazolecarboxamide ketol-isomerase, EC 5.3.1.16
   1-(5-phospho-D-ribosyl)-5-[(5-phospho-D-ribosylamino)methylideneamino]imidazole-4-carboxamide(4-) <-> 5-[(5-phospho-1-deoxy-D-ribulos-1-ylimino)methylamino]-1-(5-phospho-D-ribosyl)imidazole-4-carboxamide  (intracellular)
   Genes: JTY_1616 or MetaCyc_GHDN_1637_MONOMER

9. 1-(5-phospho-D-ribosyl)-AMP 1,6-hydrolase, EC 3.5.4.19
   1-(5-phospho-D-ribosyl)-5-[(5-phospho-D-ribosylamino)methylideneamino]imidazole-4-carboxamide(4-) <-> 1-(5-phosphoribosyl)-5'-AMP + H2O  (intracellular)
   Genes: JTY_1619 or MetaCyc_GHDN_1640_MONOMER

10. S-adenosyl-L-methionine:L-histidine N-methyltransferase, EC 2.1.1.-
   H(+) + S-adenosyl-L-homocysteine + N(pros)-methyl-L-histidine <-> L-histidine zwitterion + S-adenosyl-L-methionine  (intracellular)
   Genes: JTY_0093 or JTY_0193 or JTY_0533 or JTY_0534 or JTY_0903 or JTY_1536 or JTY_1550 or JTY_2696 or JTY_2975 or JTY_3288 or JTY_3388

11. L-histidinal:NAD+ oxidoreductase, EC 1.1.1.23
   H2O + L-histidinal + NAD(+) <-> 2 H(+) + NADH(2-) + L-histidine zwitterion  (intracellular)
   Genes: JTY_1612 or MetaCyc_GHDN_1633_MONOMER

12. Imidazole acetaldehyde:NAD+ oxidoreductase, EC 1.2.1.3
   2 H(+) + NADH(2-) + imidazole-4-acetate <-> imidazole-4-acetaldehyde + H2O + NAD(+)  (intracellular)
   Genes: JTY_0153 or JTY_0228 or JTY_0468 or JTY_0790 or JTY_3318 or MetaCyc_GHDN_472_MONOMER or MetaCyc_GHDN_2908_MONOMER

13. L-Histidinol:NAD+ oxidoreductase, EC 1.1.1.23
   H(+) + NADH(2-) + L-histidinal <-> L-histidinol(1+) + NAD(+)  (intracellular)
   Genes: JTY_1612 or MetaCyc_GHDN_1633_MONOMER

Genes: JTY_0153, JTY_0228, JTY_0468, JTY_0790, JTY_3318, MetaCyc_GHDN_472_MONOMER, MetaCyc_GHDN_2908_MONOMER, JTY_3189, JTY_2132, MetaCyc_GHDN_2154_MONOMER, JTY_1612, MetaCyc_GHDN_1633_MONOMER, JTY_3155, MetaCyc_GHDN_1635_MONOMER, JTY_1613, JTY_2243, JTY_3835, MetaCyc_GHDN_1634_MONOMER, MetaCyc_GHDN_3878_MONOMER, JTY_1614, JTY_1616, MetaCyc_GHDN_1637_MONOMER, JTY_1619, MetaCyc_GHDN_1640_MONOMER, JTY_2133, MetaCyc_GHDN_2155_MONOMER, JTY_1618, JTY_1615, MetaCyc_GHDN_1636_MONOMER, MetaCyc_GHDN_1639_MONOMER, JTY_0093, JTY_0193, JTY_0533, JTY_0534, JTY_0903, JTY_1536, JTY_1550, JTY_2696, JTY_2975, JTY_3288, JTY_3388

Subsystem: Histidine metabolism